A KEGG organism pathway
Organism: Winmispira thermophila DSM 6578 (Prokaryotes > Bacteria > Spirochaetota > Winmispira)
The steps and any description are KEGG's general ones. This genome's genes are matched to them by orthology.

[Reaction sequence 1]
Step 1: alpha-D-Glucose => alpha-D-Glucose 6-phosphate. ATP + alpha-D-Glucose <=> ADP + alpha-D-Glucose 6-phosphate (R01786, EC 2.7.1.2). Catalysed by glucokinase: Spith_0651.
Step 2: alpha-D-Glucose 6-phosphate => D-Glucose 1-phosphate. D-Glucose 1-phosphate <=> alpha-D-Glucose 6-phosphate (R00959, EC 5.4.2.2). Catalysed by phosphoglucomutase: Spith_1237.
Step 3: D-Glucose 1-phosphate => UDP-glucose. UTP + D-Glucose 1-phosphate <=> Diphosphate + UDP-glucose (R00289, EC 2.7.7.9). Catalysed by UTP--glucose-1-phosphate uridylyltransferase: Spith_0089.

[Reaction sequence 2]
Step 1: alpha-D-Galactose => alpha-D-Galactose 1-phosphate. ATP + alpha-D-Galactose <=> ADP + alpha-D-Galactose 1-phosphate (R01092, EC 2.7.1.6). Catalysed by galactokinase: Spith_0363, Spith_0890.
Step 2: alpha-D-Galactose 1-phosphate => UDP-alpha-D-galactose. UDP-glucose + alpha-D-Galactose 1-phosphate <=> D-Glucose 1-phosphate + UDP-alpha-D-galactose (R00955, EC 2.7.7.12). Catalysed by UDPglucose--hexose-1-phosphate uridylyltransferase: Spith_0362.

[Reaction sequence 3]
Step 1: GDP-mannose => GDP-4-dehydro-6-deoxy-D-mannose. GDP-mannose <=> GDP-4-dehydro-6-deoxy-D-mannose + H2O (R00888, EC 4.2.1.47). Catalysed by GDPmannose 4,6-dehydratase: Spith_1623.
Step 2: GDP-4-dehydro-6-deoxy-D-mannose => GDP-L-fucose. GDP-L-fucose + NADP+ <=> GDP-4-dehydro-6-deoxy-D-mannose + NADPH + H+ (R05692, EC 1.1.1.271). Catalysed by GDP-L-fucose synthase: Spith_1622.

[Reaction sequence 4]
Step 1: UDP-glucose => UDP-glucuronate. UDP-glucose + H2O + 2 NAD+ <=> UDP-glucuronate + 2 NADH + 2 H+ (R00286, EC 1.1.1.22). Catalysed by UDPglucose 6-dehydrogenase: Spith_0011.
Step 2: UDP-glucuronate <=> UDP-D-galacturonate (R01385, EC 5.1.3.6). Catalysed by UDP-glucuronate 4-epimerase: Spith_0050.

[Reaction sequence 5 (genes listed for only part of it)]
Step 1: D-Fructose 6-phosphate => D-Glucosamine 6-phosphate. L-Glutamine + D-Fructose 6-phosphate <=> L-Glutamate + D-Glucosamine 6-phosphate (R00768, EC 2.6.1.16). Catalysed by glutamine---fructose-6-phosphate transaminase (isomerizing): Spith_0173, Spith_0240.
Step 2: D-Glucosamine 6-phosphate => alpha-D-Glucosamine 1-phosphate. Reaction R02060. No gene is listed for this step.
Step 3: alpha-D-Glucosamine 1-phosphate => N-Acetyl-alpha-D-glucosamine 1-phosphate. Reaction R05332. No gene is listed for this step.
Step 4: N-Acetyl-alpha-D-glucosamine 1-phosphate => UDP-N-acetyl-alpha-D-glucosamine. Reaction R00416. No gene is listed for this step.
Step 5: UDP-N-acetyl-alpha-D-glucosamine => UDP-N-acetyl-3-(1-carboxyvinyl)-D-glucosamine. Phosphoenolpyruvate + UDP-N-acetyl-alpha-D-glucosamine <=> UDP-N-acetyl-3-(1-carboxyvinyl)-D-glucosamine + Orthophosphate (R00660, EC 2.5.1.7). Catalysed by UDP-N-acetylglucosamine 1-carboxyvinyltransferase: Spith_0051.
Step 6: UDP-N-acetyl-3-(1-carboxyvinyl)-D-glucosamine => UDP-N-acetylmuramate. UDP-N-acetylmuramate + NAD+ <=> UDP-N-acetyl-3-(1-carboxyvinyl)-D-glucosamine + NADH + H+ (R03191, EC 1.3.1.98). Catalysed by UDP-N-acetylmuramate dehydrogenase: Spith_1868. Alternatively: UDP-N-acetylmuramate + NADP+ <=> UDP-N-acetyl-3-(1-carboxyvinyl)-D-glucosamine + NADPH + H+ (R03192, EC 1.3.1.98). Catalysed by UDP-N-acetylmuramate dehydrogenase: Spith_1868.

[Reaction sequence 6 (genes listed for only part of it)]
Step 1: D-Fructose 6-phosphate <=> D-Mannose 6-phosphate. D-Mannose 6-phosphate <=> D-Fructose 6-phosphate (R00772, EC 5.3.1.8). Catalysed by mannose-6-phosphate isomerase: Spith_1819; mannose-1-phosphate guanylyltransferase / mannose-6-phosphate isomerase: Spith_0163.
Step 2: D-Mannose 6-phosphate => D-Mannose 1-phosphate. Reaction R01818. No gene is listed for this step.
Step 3: D-Mannose 1-phosphate => GDP-mannose. GTP + D-Mannose 1-phosphate <=> Diphosphate + GDP-mannose (R00885, EC 2.7.7.13). Catalysed by mannose-1-phosphate guanylyltransferase / mannose-6-phosphate isomerase: Spith_0163.
Step 4: GDP-mannose => GDP-4-dehydro-6-deoxy-D-mannose. Reaction R00888 (Spith_1623), as in step 1 of reaction sequence 3.
Step 5: GDP-4-dehydro-6-deoxy-D-mannose => GDP-4-amino-4,6-dideoxy-alpha-D-mannose. Reaction R10460. No gene is listed for this step.

[Further reactions]
UDP-N-acetyl-2-amino-2-deoxy-D-glucuronate => UDP-2-acetamido-2-deoxy-alpha-D-ribo-hex-3-uluronate. UDP-N-acetyl-2-amino-2-deoxy-D-glucuronate + NAD+ <=> UDP-2-acetamido-2-deoxy-alpha-D-ribo-hex-3-uluronate + NADH + H+ (R10140, EC 1.1.1.335). Catalysed by UDP-N-acetyl-2-amino-2-deoxyglucuronate dehydrogenase: Spith_0632.
UDP-glucose <=> UDP-alpha-D-galactose (R00291, EC 5.1.3.2). Catalysed by UDP-glucose 4-epimerase: Spith_0358.
D-Glucose 1-phosphate => ADP-glucose. ATP + D-Glucose 1-phosphate <=> Diphosphate + ADP-glucose (R00948, EC 2.7.7.27). Catalysed by glucose-1-phosphate adenylyltransferase: Spith_1410.
alpha-D-Glucose 6-phosphate <=> D-Fructose 6-phosphate (R13199, EC 5.3.1.9). Catalysed by glucose-6-phosphate isomerase: Spith_2057.
D-Fructose => D-Fructose 6-phosphate. ATP + D-Fructose <=> ADP + D-Fructose 6-phosphate (R00760, EC 2.7.1.4). Catalysed by fructokinase: Spith_0421, Spith_0479.

Name of this pathway: Biosynthesis of nucleotide sugars - Winmispira thermophila DSM 6578
KEGG pathway stq01250
Class: Pathway map

[Modules complete in this genome]
UDP-Glc biosynthesis, Glc => UDP-Glc (M00549)
UDP-Gal biosynthesis, Gal => UDP-Gal (M00554)
GDP-L-Fuc biosynthesis, GDP-Man => GDP-L-Fuc (M01016)
UDP-GlcA/GalA biosynthesis, UDP-Glc => UDP-GlcA => UDP-GalA (M00999)
